bin1.fa_assembly.RAST.mdl (vicru93/Community-scale-metabolic-modelling-in-AD): genome-scale metabolic model of an organism or community that the file does not name
File bin1.fa_assembly.RAST.mdl.xml in the GitHub repository vicru93/Community-scale-metabolic-modelling-in-AD.

The model has 777 reactions, 791 metabolites and 813 genes. Metabolites by compartment: cytosol 687, extracellular space 104.
The model file names no subsystems; reactions are grouped by the subsystem or pathway that their identifiers have in BiGG, VMH, KEGG or MetaCyc, so a group may be only a fragment of its pathway.

Subsystems (reactions, genes):
- Exchange and demand reactions: 106, 0
- Reactions with no subsystem: 79, 196
- Transport: 58, 62
- Purine metabolism: 53, 65
- Pyrimidine metabolism: 35, 39
- Porphyrin and chlorophyll metabolism: 24, 13
- Transport, Inner Membrane: 23, 79
- Cysteine and methionine metabolism: 19, 18
- Glycine, serine and threonine metabolism: 17, 28
- Fatty acid biosynthesis: 17, 8
- Glycolysis / Gluconeogenesis: 15, 46
- Glycerophospholipid metabolism: 14, 2
- Valine, leucine and isoleucine biosynthesis: 13, 12
- Pentose and glucuronate interconversions: 12, 23
- Histidine metabolism: 12, 13
- Pentose phosphate pathway: 12, 18
- Arginine and proline metabolism: 11, 8
- Amino sugar and nucleotide sugar metabolism: 11, 21
- Phenylalanine, tyrosine and tryptophan biosynthesis: 10, 12
- Alanine, aspartate and glutamate metabolism: 10, 16
- Lysine biosynthesis: 10, 10
- Ubiquinone and other terpenoid-quinone biosynthesis: 10, 9
- Citrate cycle (TCA cycle): 9, 9
- Terpenoid backbone biosynthesis: 9, 2
- Transport, extracellular: 8, 2
- Starch and sucrose metabolism: 7, 10
- Fructose and mannose metabolism: 7, 17
- Nicotinate and nicotinamide metabolism: 7, 6
- Inorganic Ion Transport and Metabolism: 6, 6
- One carbon pool by folate: 6, 6
- Cofactor and Prosthetic Group Biosynthesis: 6, 10
- Folate biosynthesis: 5, 10
- Peptidoglycan biosynthesis: 5, 12
- Alternate Carbon Metabolism: 5, 4
- Riboflavin metabolism: 4, 1
- Valine, leucine and isoleucine degradation: 4, 4
- Methane metabolism: 4, 9
- Streptomycin biosynthesis: 4, 12
- Pyruvate metabolism: 4, 10
- Inositol phosphate metabolism: 3, 4
- Nitrogen metabolism: 3, 2
- D-Glutamine and D-glutamate metabolism: 3, 2
- Propanoate metabolism: 3, 13
- Glycerolipid metabolism: 3, 8
- Pantothenate and CoA biosynthesis: 3, 1
- Transport, Outer Membrane Porin: 3, 0
- superpathway of chorismate metabolism: 3, 0
- Amino Acid Metabolism: 2, 8
- Murein Recycling: 2, 2
- Cysteine Metabolism: 2, 2
- Phenylalanine metabolism: 2, 12
- Carbon fixation in photosynthetic organisms: 2, 8
- Purine and Pyrimidine Biosynthesis: 2, 2
- Lipoic acid metabolism: 2, 2
- Murein Biosynthesis: 2, 2
- Galactose metabolism: 2, 8
- Citric Acid Cycle: 2, 2
- Fatty acid activation: 2, 2
- Glutathione metabolism: 2, 7
- D-Alanine metabolism: 2, 6
- Glyoxylate and dicarboxylate metabolism: 2, 2
- Transport, Vacuolar: 2, 4
- Vitamin B6 metabolism: 2, 8
- Thiamine metabolism: 2, 2
- long-chain fatty acid activation: 2, 2
- Nucleotide Salvage Pathway: 2, 2
- Benzoate degradation: 1, 2
- Oxidative Phosphorylation: 1, 2
- (aminomethyl)phosphonate degradation: 1, 2
- D-arabinose degradation II: 1, 1
- Taurine and hypotaurine metabolism: 1, 2
- poly(ribitol phosphate) wall teichoic acid biosynthesis I (B. subtilis): 1, 2
- Cyanoamino acid metabolism: 1, 1
- superoxide radicals degradation: 1, 4
- Oxidoreduction of electron transfer metabolites: 1, 8
- glycerol degradation V: 1, 3
- heterolactic fermentation: 1, 4
- Butanoate metabolism: 1, 2
- Lipopolysaccharide biosynthesis: 1, 2
- Sulfur metabolism: 1, 3
- enterobacterial common antigen biosynthesis: 1, 2
- aerobic respiration I (cytochrome c): 1, 2
- Selenocompound metabolism: 1, 1
- Carbon fixation pathways in prokaryotes: 1, 2
- Nucleotide Metabolism: 1, 4
- biotin biosynthesis I: 1, 2
- pyruvate fermentation to acetate and lactate I: 1, 2
- S-methyl-5'-thioadenosine degradation III: 1, 2
- superpathway of branched chain amino acid biosynthesis: 1, 2
- coenzyme B/coenzyme M regeneration I (methanophenazine-dependent): 1, 2
- ATP biosynthesis: 1, 20
- methylerythritol phosphate pathway I: 1, 2
- UDP-N-acetyl-beta-L-fucosamine biosynthesis: 1, 2
- superpathway of fucose and rhamnose degradation: 1, 2
- thioredoxin pathway: 1, 6
- thiazole biosynthesis I (facultative anaerobic bacteria): 1, 2
- thiazole component of thiamine diphosphate biosynthesis I: 1, 4
- Lysine degradation: 1, 0
- Tryptophan metabolism: 1, 0
- aminopropanol phosphate biosynthesis II: 1, 0
- L-lysine degradation VII: 1, 0
- Transport, Mitochondrial: 1, 0
- Transport, Nuclear: 1, 0
- Fatty Acid Degradation: 1, 0
- L-lysine biosynthesis I: 1, 0
- Teichoic acid biosynthesis: 1, 0
- Synthesis and degradation of ketone bodies: 1, 0
- Fatty acid elongation: 1, 0
- Fatty Acid Metabolism: 1, 0
- rubber biosynthesis: 1, 0

Biomass reaction GramNegativeBiomass: 0.0185166 DNA + 0.520917 Protein + 0.0580167 mRNA + 0.00665309 CoA + 0.00665309 ACP + 0.00665309 NAD + 0.00665309 NADP + 0.00665309 K+ + 0.00665309 Mg + 0.00665309 fe3 + 0.00665309 Ca2+ + 0.00665309 Cl- + 0.00665309 Co2+ + 0.00665309 Cu2+ + 0.00665309 FAD + 0.00665309 Fe2+ + 0.00665309 Mn2+ + 0.00665309 Sulfate + 0.00665309 Zn2+ + 0.00665309 Pyridoxal phosphate + 0.00665309 Riboflavin + 0.00665309 S-Adenosyl-L-methionine + 0.00665309 10-Formyltetrahydrofolate + 0.00665309 Tetrahydrofolate + 0.00665309 5-Methyltetrahydrofolate + 0.00665309 GSH + 0.00665309 Heme + 0.00665309 Siroheme + 0.00665309 Spermidine + 0.00665309 Putrescine + 0.00665309 TPP + 0.00665309 Ubiquinone-8 + 0.00665309 2-Demethylmenaquinone 8 + 0.00665309 Menaquinone 8 + 0.00665309 Calomide + 0.00665309 BIOT + 0.00665309 FMN + 0.00665309 UDP-N-acetylglucosamine + 0.0225795 Stearoylcardiolipin (B. subtilis) + 0.0225795 Phosphatidylglycerol dioctadecanoyl + 0.0225795 phosphatidylethanolamine dioctadecanoyl + 0.00300115 Stearoyllipoteichoic acid (n=24), linked, unsubstituted + 0.00300115 Stearoyllipoteichoic acid (n=24), linked, glucose substituted + 0.00300115 Stearoyllipoteichoic acid (n=24), linked, N-acetyl-D-glucosamine + 0.00300115 Stearoyllipoteichoic acid (n=24), linked, D-alanine substituted + 0.00300115 glycerol teichoic acid (n=45), linked, unsubstituted + 0.00300115 glycerol teichoic acid (n=45), linked, D-ala substituted + 0.00300115 glycerol teichoic acid (n=45), linked, glucose substituted + 0.00300115 tcam + 0.00300115 Bactoprenyl diphosphate + 0.00300115 Peptidoglycan polymer (n subunits) + 40 ATP + 40 H2O => 0.00665309 apo-ACP + 39.9933 Phosphate + 0.00665309 Dimethylbenzimidazole + 0.00665309 Cobinamide + 0.0120046 Peptidoglycan polymer (n-1 subunits) + 40 ADP + 40 H+ + Biomass